One subsystem of new_model_v2 (LewisLabUCSD/celegans_reconciliation), a genome-scale metabolic model of an organism or community that the file does not name: 10 reactions and 10 genes.

1. Tryptophan 2,3-dioxygenase, EC 1.13.11.11
   2 H+ + O2 + L-Tryptophan => L-Formylkynurenine  (cytosol)
   Genes: C28H8.11
   Note: proteins: MONOMER909-2920

2. Arylformamidase, EC 3.5.1.9
   H2O + L-Formylkynurenine => 3 H+ + Formate + L-Kynurenine  (cytosol)
   Genes: D2024.2
   Note: proteins: D2024.2

3. Kynurenine 3-monooxygenase, EC 1.14.13.9
   H+ + NADPH + O2 + L-Kynurenine => H2O + NADP+ + 3-Hydroxy-L-kynurenine  (cytosol)
   Genes: R07B7.5
   Note: proteins: R07B7.5

4. 3 Hydroxy L kynurenine hydrolase, EC 3.7.1.3
   H2O + 3-Hydroxy-L-kynurenine <=> H+ + L-Alanine + 3-Hydroxyanthranilate  (cytosol)
   Genes: C15H9.7
   Note: proteins: C15H9.7

5. 3-hydroxyanthranilate 3,4-dioxygenase, EC 1.13.11.6
   O2 + 3-Hydroxyanthranilate => H+ + 2-Amino-3-carboxymuconate semialdehyde  (cytosol)
   Genes: K06A4.5
   Note: proteins: K06A4.5

6. Aminocarboxymuconate-semialdehyde decarboxylase, EC 4.1.1.45
   H+ + 2-Amino-3-carboxymuconate semialdehyde => CO2 + 2-Aminomuconate 6-semialdehyde  (cytosol)
   Genes: Y71D11A.3
   Note: proteins: MONOMER909-3157

7. Aminomuconate-semialdehyde dehydrogenase, EC 1.2.1.32
   H2O + NAD+ + 2-Aminomuconate 6-semialdehyde => 2 H+ + NADH + 2-Aminomuconate  (cytosol)
   Genes: F54D8.30
   Note: proteins: C54D1.4

8. 2-aminomuconate reductase, EC 1.5.1.-
   H+ + H2O + NADH + 2-Aminomuconate => NAD+ + 2-Oxoadipate + ammonia  (cytosol)

9. Tryptophan 5-monooxygenase, EC 1.14.16.4
   O2 + Tetrahydrobiopterin + L-Tryptophan => Tetrahydrobiopterin-4a-carbinolamine + 5-Hydroxy-L-tryptophan  (cytosol)
   Genes: ZK1290.2
   Note: proteins: ZK1290.2

10. Aromatic-L-amino-acid decarboxylase, EC 4.1.1.28
   H+ + 5-Hydroxy-L-tryptophan => CO2 + Serotonin  (cytosol)
   Genes: (C05D2.4) or (C05D2.3)
   Evidence: PMID 14551910, 11099034
   Note: proteins: C05D2.4, C05D2.3

Subsystem: tryptophan metabolism